oxalate degradation VI in an organism or community that the file does not name
Subsystem of GCA_003697165.2 (dienerlab/2026_strain_course), a genome-scale metabolic model of an organism or community that the file does not name. It holds 3 reactions and 3 genes.

reaction | equation | compartment | EC | gene rule | PMID
oxalyl-CoA carboxy-lyase (formyl-CoA-forming) | H+ + Oxalyl-CoA => CO2 + Formyl-CoA | cytosol | 4.1.1.8 | CP033092_2_1422 | -
Formyl-CoA hydrolase | H2O + Formyl-CoA => 2 H+ + CoA + Formate | cytosol | 3.1.2.10 | - | -
Formate:NAD+ oxidoreductase | NAD + Formate => CO2 + NADH | cytosol | 1.17.1.9 | CP033092_2_2367 or CP033092_2_4392 | -